One subsystem of Pseudomonas_A_stutzeri_MAG_01_testmultiplegenomes (TheMEMOLab/SalmonMicrobialGenomeAtlas_SMGA), a genome-scale metabolic model of an organism or community that the file does not name: 150 reactions and 205 genes (part 2 of 2).
The model file names no subsystems; reactions are grouped by the subsystem or pathway that their identifiers have in BiGG, VMH, KEGG or MetaCyc, so a group may be only a fragment of its pathway.

81. TRANS RXN 3ce, EC 2.A.37.-.-
   H+ [extracellular space] + Potassium [extracellular space] ⇌ H+ [cytosol] + Potassium [cytosol]
   Genes: Pseudomonas_A_stutzeri_MAG_01__testmultiplegenomes.RAST.CDS.3351 or Pseudomonas_A_stutzeri_MAG_01__testmultiplegenomes.RAST.CDS.3941

82. zinc transport via ABC system, EC 3.A.1.15.-, 7.2.2.s
   ATP [cytosol] + H2O [cytosol] + Zinc [extracellular space] → H+ [cytosol] + ADP [cytosol] + Phosphate [cytosol] + Zinc [cytosol]
   Genes: (Pseudomonas_A_stutzeri_MAG_01__testmultiplegenomes.RAST.CDS.2050 or Pseudomonas_A_stutzeri_MAG_01__testmultiplegenomes.RAST.CDS.3379) or (Pseudomonas_A_stutzeri_MAG_01__testmultiplegenomes.RAST.CDS.3376 or Pseudomonas_A_stutzeri_MAG_01__testmultiplegenomes.RAST.CDS.2049) or Pseudomonas_A_stutzeri_MAG_01__testmultiplegenomes.RAST.CDS.3377

83. TRANS RXN 199ce
   Cytosine [extracellular space] + H+ [extracellular space] ⇌ H+ [cytosol] + Cytosine [cytosol]
   Genes: Pseudomonas_A_stutzeri_MAG_01__testmultiplegenomes.RAST.CDS.1848 or Pseudomonas_A_stutzeri_MAG_01__testmultiplegenomes.RAST.CDS.1693

84. ecotine transport in via ABC system
   ATP [cytosol] + H2O [cytosol] + Ectoine [extracellular space] → H+ [cytosol] + ADP [cytosol] + Phosphate [cytosol] + Ectoine [cytosol]
   Genes: Pseudomonas_A_stutzeri_MAG_01__testmultiplegenomes.RAST.CDS.3348 or Pseudomonas_A_stutzeri_MAG_01__testmultiplegenomes.RAST.CDS.3349 or Pseudomonas_A_stutzeri_MAG_01__testmultiplegenomes.RAST.CDS.3347 or Pseudomonas_A_stutzeri_MAG_01__testmultiplegenomes.RAST.CDS.3350

85. ethanolamine transport inout via proton symport, EC 2.A.3.5.-
   Ethanolamine [extracellular space] + H+ [extracellular space] ⇌ H+ [cytosol] + Ethanolamine [cytosol]
   Genes: Pseudomonas_A_stutzeri_MAG_01__testmultiplegenomes.RAST.CDS.1801

86. ethanesulfonate transport via ABC system
   ATP [cytosol] + H2O [cytosol] + Ethanesulfonate [extracellular space] → H+ [cytosol] + ADP [cytosol] + Phosphate [cytosol] + Ethanesulfonate [cytosol]
   Genes: Pseudomonas_A_stutzeri_MAG_01__testmultiplegenomes.RAST.CDS.1880 or Pseudomonas_A_stutzeri_MAG_01__testmultiplegenomes.RAST.CDS.1882 or Pseudomonas_A_stutzeri_MAG_01__testmultiplegenomes.RAST.CDS.1883

87. Transport of dicarboxylates extracellular, EC 2.A.56.-.-
   Fumarate [extracellular space] + H+ [extracellular space] ⇌ H+ [cytosol] + Fumarate [cytosol]
   Genes: Pseudomonas_A_stutzeri_MAG_01__testmultiplegenomes.RAST.CDS.4375 or Pseudomonas_A_stutzeri_MAG_01__testmultiplegenomes.RAST.CDS.172 or Pseudomonas_A_stutzeri_MAG_01__testmultiplegenomes.RAST.CDS.3703 or Pseudomonas_A_stutzeri_MAG_01__testmultiplegenomes.RAST.CDS.1679 or Pseudomonas_A_stutzeri_MAG_01__testmultiplegenomes.RAST.CDS.173 or Pseudomonas_A_stutzeri_MAG_01__testmultiplegenomes.RAST.CDS.3696

88. TRANS RXNBWI 115637cemaizeexpGLY, EC 2.A.3.1.-
   Glycine [extracellular space] + H+ [extracellular space] ⇌ H+ [cytosol] + Glycine [cytosol]
   Genes: unknown gene

89. hexanesulfonate transport via ABC system
   ATP [cytosol] + H2O [cytosol] + Hexanesulfonate [extracellular space] → H+ [cytosol] + ADP [cytosol] + Phosphate [cytosol] + Hexanesulfonate [cytosol]
   Genes: Pseudomonas_A_stutzeri_MAG_01__testmultiplegenomes.RAST.CDS.1880 or Pseudomonas_A_stutzeri_MAG_01__testmultiplegenomes.RAST.CDS.1882 or Pseudomonas_A_stutzeri_MAG_01__testmultiplegenomes.RAST.CDS.1883

90. Isethionate transport via ABC system
   ATP [cytosol] + H2O [cytosol] + Isethionic acid [extracellular space] → H+ [cytosol] + ADP [cytosol] + Phosphate [cytosol] + Isethionic acid [cytosol]
   Genes: Pseudomonas_A_stutzeri_MAG_01__testmultiplegenomes.RAST.CDS.1880 or Pseudomonas_A_stutzeri_MAG_01__testmultiplegenomes.RAST.CDS.1882 or Pseudomonas_A_stutzeri_MAG_01__testmultiplegenomes.RAST.CDS.1883

91. L lactate reversible transport via proton symport
   H+ [extracellular space] + L-Lactate [extracellular space] ⇌ H+ [cytosol] + L-Lactate [cytosol]
   Genes: Pseudomonas_A_stutzeri_MAG_01__testmultiplegenomes.RAST.CDS.815 or Pseudomonas_A_stutzeri_MAG_01__testmultiplegenomes.RAST.CDS.2782

92. Maltose permease MAL31, EC 2.A.56.-.-
   H+ [extracellular space] + L-Malate [extracellular space] ⇌ H+ [cytosol] + L-Malate [cytosol]
   Genes: Pseudomonas_A_stutzeri_MAG_01__testmultiplegenomes.RAST.CDS.2293

93. ATP phosphohydrolase disaccharide importing, EC 3.6.3.18
   ATP [cytosol] + H2O [cytosol] + Maltotriose [extracellular space] → H+ [cytosol] + ADP [cytosol] + Phosphate [cytosol] + Maltotriose [cytosol]
   Genes: Pseudomonas_A_stutzeri_MAG_01__testmultiplegenomes.RAST.CDS.398 or Pseudomonas_A_stutzeri_MAG_01__testmultiplegenomes.RAST.CDS.3962

94. L methionine S oxide transport via ABC system
   ATP [cytosol] + H2O [cytosol] + L-Methionine Sulfoxide [extracellular space] → H+ [cytosol] + ADP [cytosol] + Phosphate [cytosol] + L-Methionine Sulfoxide [cytosol]
   Genes: Pseudomonas_A_stutzeri_MAG_01__testmultiplegenomes.RAST.CDS.3370 and Pseudomonas_A_stutzeri_MAG_01__testmultiplegenomes.RAST.CDS.3371

95. L methionine R oxide transport via ABC system
   ATP [cytosol] + H2O [cytosol] + L-methionine-R-sulfoxide [extracellular space] → H+ [cytosol] + ADP [cytosol] + Phosphate [cytosol] + L-methionine-R-sulfoxide [cytosol]
   Genes: Pseudomonas_A_stutzeri_MAG_01__testmultiplegenomes.RAST.CDS.3370 and Pseudomonas_A_stutzeri_MAG_01__testmultiplegenomes.RAST.CDS.3371

96. manganese transport in via proton symport, EC 2.A.55.-.-
   H+ [extracellular space] + Manganese [extracellular space] → H+ [cytosol] + Manganese [cytosol]
   Genes: unknown gene

97. methanesulfonate transport via ABC system
   ATP [cytosol] + H2O [cytosol] + Methanesulfonate [extracellular space] → H+ [cytosol] + ADP [cytosol] + Phosphate [cytosol] + Methanesulfonate [cytosol]
   Genes: Pseudomonas_A_stutzeri_MAG_01__testmultiplegenomes.RAST.CDS.1880 or Pseudomonas_A_stutzeri_MAG_01__testmultiplegenomes.RAST.CDS.1882 or Pseudomonas_A_stutzeri_MAG_01__testmultiplegenomes.RAST.CDS.1883

98. nitrite transport in via proton symport reversible
   H+ [extracellular space] + Nitrite [extracellular space] ⇌ H+ [cytosol] + Nitrite [cytosol]
   Genes: Pseudomonas_A_stutzeri_MAG_01__testmultiplegenomes.RAST.CDS.2370 or Pseudomonas_A_stutzeri_MAG_01__testmultiplegenomes.RAST.CDS.3567

99. nitrate transport in via proton symport
   H+ [extracellular space] + Nitrate [extracellular space] → H+ [cytosol] + Nitrate [cytosol]
   Genes: Pseudomonas_A_stutzeri_MAG_01__testmultiplegenomes.RAST.CDS.2370 or Pseudomonas_A_stutzeri_MAG_01__testmultiplegenomes.RAST.CDS.3567

100. Nitrate reductase Ubiquinol 8 periplasm, EC 1.7.99.4
   2 H+ [cytosol] + Nitrate [cytosol] + Ubiquinol-8 [cytosol] → H2O [cytosol] + 2 H+ [extracellular space] + Nitrite [cytosol] + Ubiquinone-8 [cytosol]
   Genes: (Pseudomonas_A_stutzeri_MAG_01__testmultiplegenomes.RAST.CDS.489 and (Pseudomonas_A_stutzeri_MAG_01__testmultiplegenomes.RAST.CDS.1652 or Pseudomonas_A_stutzeri_MAG_01__testmultiplegenomes.RAST.CDS.488)) or (Pseudomonas_A_stutzeri_MAG_01__testmultiplegenomes.RAST.CDS.2375 and Pseudomonas_A_stutzeri_MAG_01__testmultiplegenomes.RAST.CDS.2374 and Pseudomonas_A_stutzeri_MAG_01__testmultiplegenomes.RAST.CDS.2376 and Pseudomonas_A_stutzeri_MAG_01__testmultiplegenomes.RAST.CDS.2373) or Pseudomonas_A_stutzeri_MAG_01__testmultiplegenomes.RAST.CDS.3396

101. Nitrate reductase Menaquinol 8 periplasm
   2 H+ [cytosol] + Nitrate [cytosol] + Menaquinol 8 [cytosol] → H2O [cytosol] + 2 H+ [extracellular space] + Nitrite [cytosol] + Menaquinone 8 [cytosol]
   Genes: (Pseudomonas_A_stutzeri_MAG_01__testmultiplegenomes.RAST.CDS.2373 and Pseudomonas_A_stutzeri_MAG_01__testmultiplegenomes.RAST.CDS.2376 and Pseudomonas_A_stutzeri_MAG_01__testmultiplegenomes.RAST.CDS.2375 and Pseudomonas_A_stutzeri_MAG_01__testmultiplegenomes.RAST.CDS.2374) or Pseudomonas_A_stutzeri_MAG_01__testmultiplegenomes.RAST.CDS.3396 or (Pseudomonas_A_stutzeri_MAG_01__testmultiplegenomes.RAST.CDS.2529 or Pseudomonas_A_stutzeri_MAG_01__testmultiplegenomes.RAST.CDS.3564 or Pseudomonas_A_stutzeri_MAG_01__testmultiplegenomes.RAST.CDS.3394)

102. Nitrate reductase cytochrome c type 2 protons translocated
   3 H+ [extracellular space] + Nitrate [cytosol] + cytcr [cytosol] → H2O [cytosol] + Nitrite [cytosol] + cytcox [cytosol]
   Genes: Pseudomonas_A_stutzeri_MAG_01__testmultiplegenomes.RAST.CDS.2374 or (Pseudomonas_A_stutzeri_MAG_01__testmultiplegenomes.RAST.CDS.3395 or Pseudomonas_A_stutzeri_MAG_01__testmultiplegenomes.RAST.CDS.2528) or Pseudomonas_A_stutzeri_MAG_01__testmultiplegenomes.RAST.CDS.2375 or (Pseudomonas_A_stutzeri_MAG_01__testmultiplegenomes.RAST.CDS.1652 or Pseudomonas_A_stutzeri_MAG_01__testmultiplegenomes.RAST.CDS.488) or Pseudomonas_A_stutzeri_MAG_01__testmultiplegenomes.RAST.CDS.489 or Pseudomonas_A_stutzeri_MAG_01__testmultiplegenomes.RAST.CDS.2376 or Pseudomonas_A_stutzeri_MAG_01__testmultiplegenomes.RAST.CDS.490 or Pseudomonas_A_stutzeri_MAG_01__testmultiplegenomes.RAST.CDS.2373 or Pseudomonas_A_stutzeri_MAG_01__testmultiplegenomes.RAST.CDS.3396 or (Pseudomonas_A_stutzeri_MAG_01__testmultiplegenomes.RAST.CDS.3394 or Pseudomonas_A_stutzeri_MAG_01__testmultiplegenomes.RAST.CDS.3564 or Pseudomonas_A_stutzeri_MAG_01__testmultiplegenomes.RAST.CDS.2529)

103. riboflavin transport in via proton symport
   H+ [extracellular space] + Riboflavin [extracellular space] ⇌ H+ [cytosol] + Riboflavin [cytosol]
   Genes: unknown gene

104. Transport of succinate extracellular, EC 2.A.56.-.-
   H+ [extracellular space] + Succinate [extracellular space] ⇌ H+ [cytosol] + Succinate [cytosol]
   Genes: Pseudomonas_A_stutzeri_MAG_01__testmultiplegenomes.RAST.CDS.172 or Pseudomonas_A_stutzeri_MAG_01__testmultiplegenomes.RAST.CDS.3703 or Pseudomonas_A_stutzeri_MAG_01__testmultiplegenomes.RAST.CDS.1679 or Pseudomonas_A_stutzeri_MAG_01__testmultiplegenomes.RAST.CDS.4375 or Pseudomonas_A_stutzeri_MAG_01__testmultiplegenomes.RAST.CDS.3696 or Pseudomonas_A_stutzeri_MAG_01__testmultiplegenomes.RAST.CDS.173

105. sulfoacetate transport via ABC system
   ATP [cytosol] + H2O [cytosol] + Sulfoacetate [extracellular space] → H+ [cytosol] + ADP [cytosol] + Phosphate [cytosol] + Sulfoacetate [cytosol]
   Genes: Pseudomonas_A_stutzeri_MAG_01__testmultiplegenomes.RAST.CDS.1880 or Pseudomonas_A_stutzeri_MAG_01__testmultiplegenomes.RAST.CDS.1882 or Pseudomonas_A_stutzeri_MAG_01__testmultiplegenomes.RAST.CDS.1883

106. TRANS RXNBWI 115637cemaizeexpTRP, EC 2.A.3.1.-
   H+ [extracellular space] + L-Tryptophan [extracellular space] ⇌ H+ [cytosol] + L-Tryptophan [cytosol]
   Genes: Pseudomonas_A_stutzeri_MAG_01__testmultiplegenomes.RAST.CDS.2014

107. allantoin transport in via proton symport
   Allantoin [extracellular space] + H+ [extracellular space] ⇌ H+ [cytosol] + Allantoin [cytosol]
   Genes: Pseudomonas_A_stutzeri_MAG_01__testmultiplegenomes.RAST.CDS.1848

108. Butyrate transport via proton symport reversible
   Butyrate (n-C4:0) [extracellular space] + H+ [extracellular space] ⇌ H+ [cytosol] + Butyrate (n-C4:0) [cytosol]
   Genes: Pseudomonas_A_stutzeri_MAG_01__testmultiplegenomes.RAST.CDS.265

109. Adenosylcobalamin transport via ABC system periplasm, EC 3.6.3.33
   ATP [cytosol] + H2O [cytosol] + Adenosylcobalamin [extracellular space] → H+ [cytosol] + ADP [cytosol] + Phosphate [cytosol] + Adenosylcobalamin [cytosol]
   Genes: Pseudomonas_A_stutzeri_MAG_01__testmultiplegenomes.RAST.CDS.288

110. ABC 5 RXNcp, EC 3.6.3.33
   ATP [cytosol] + H2O [cytosol] + Cob(I)alamin [extracellular space] → H+ [cytosol] + ADP [cytosol] + Phosphate [cytosol] + Cob(I)alamin [cytosol]
   Genes: (Pseudomonas_A_stutzeri_MAG_01__testmultiplegenomes.RAST.CDS.287 or Pseudomonas_A_stutzeri_MAG_01__testmultiplegenomes.RAST.CDS.4410) or Pseudomonas_A_stutzeri_MAG_01__testmultiplegenomes.RAST.CDS.288

111. TRANS RXN 99cp
   Choline [extracellular space] + H+ [extracellular space] ⇌ H+ [cytosol] + Choline [cytosol]
   Genes: Pseudomonas_A_stutzeri_MAG_01__testmultiplegenomes.RAST.CDS.2997 or Pseudomonas_A_stutzeri_MAG_01__testmultiplegenomes.RAST.CDS.1460

112. Chlorideproton antiport
   H+ [cytosol] + 2 Chloride [extracellular space] → H+ [extracellular space] + 2 Chloride [cytosol]
   Genes: unknown gene

113. cobalt Co plus 2 transport via diffusion extracellular to periplasm
   Co2+ [cytosol] ⇌ Co2+ [extracellular space]
   Genes: Pseudomonas_A_stutzeri_MAG_01__testmultiplegenomes.RAST.CDS.3330

114. hydrogen transport via diffusion extracellular to periplasm
   Hydrogen [cytosol] ⇌ Hydrogen [extracellular space]
   Genes: unknown gene

115. Mercury Hg plus 2 ABC transporter periplasm
   ATP [cytosol] + H2O [cytosol] + Mercury charged 2 [cytosol] → H+ [cytosol] + ADP [cytosol] + Phosphate [cytosol] + Mercury charged 2 [extracellular space]
   Genes: Pseudomonas_A_stutzeri_MAG_01__testmultiplegenomes.RAST.CDS.2459 or Pseudomonas_A_stutzeri_MAG_01__testmultiplegenomes.RAST.CDS.4288 or Pseudomonas_A_stutzeri_MAG_01__testmultiplegenomes.RAST.CDS.192 or Pseudomonas_A_stutzeri_MAG_01__testmultiplegenomes.RAST.CDS.1737 or Pseudomonas_A_stutzeri_MAG_01__testmultiplegenomes.RAST.CDS.373

116. hydrogenase ubiquinone 8 2 protons periplasm, EC 1.18.99.1
   2 H+ [cytosol] + Hydrogen [cytosol] + Ubiquinone-8 [cytosol] → 2 H+ [extracellular space] + Ubiquinol-8 [cytosol]
   Genes: Pseudomonas_A_stutzeri_MAG_01__testmultiplegenomes.RAST.CDS.4401 or Pseudomonas_A_stutzeri_MAG_01__testmultiplegenomes.RAST.CDS.1128

117. K plus importing ATPase, EC 3.6.3.10, 3.6.3.12, 7.2.2.d
   ATP [cytosol] + H2O [cytosol] + Potassium [extracellular space] → H+ [cytosol] + ADP [cytosol] + Phosphate [cytosol] + Potassium [cytosol]
   Genes: Pseudomonas_A_stutzeri_MAG_01__testmultiplegenomes.RAST.CDS.2167 or Pseudomonas_A_stutzeri_MAG_01__testmultiplegenomes.RAST.CDS.2166 or Pseudomonas_A_stutzeri_MAG_01__testmultiplegenomes.RAST.CDS.2168

118. maltohexaose transport via ABC system periplasm
   ATP [cytosol] + H2O [cytosol] + Maltohexaose [extracellular space] → H+ [cytosol] + ADP [cytosol] + Phosphate [cytosol] + Maltohexaose [cytosol]
   Genes: Pseudomonas_A_stutzeri_MAG_01__testmultiplegenomes.RAST.CDS.3962 or Pseudomonas_A_stutzeri_MAG_01__testmultiplegenomes.RAST.CDS.398

119. NMN permease periplasm
   NMN [extracellular space] ⇌ NMN [cytosol]
   Genes: Pseudomonas_A_stutzeri_MAG_01__testmultiplegenomes.RAST.CDS.1258

120. NADP transhydrogenase periplasm, EC 1.6.1.1
   2 H+ [extracellular space] + NADH [cytosol] + NADP+ [cytosol] → 2 H+ [cytosol] + NAD+ [cytosol] + NADPH [cytosol]
   Genes: Pseudomonas_A_stutzeri_MAG_01__testmultiplegenomes.RAST.CDS.706 or Pseudomonas_A_stutzeri_MAG_01__testmultiplegenomes.RAST.CDS.705 or Pseudomonas_A_stutzeri_MAG_01__testmultiplegenomes.RAST.CDS.707 or Pseudomonas_A_stutzeri_MAG_01__testmultiplegenomes.RAST.CDS.1980

121. Thiamine transporter
   H+ [extracellular space] + Thiamin [extracellular space] ⇌ H+ [cytosol] + Thiamin [cytosol]
   Genes: Pseudomonas_A_stutzeri_MAG_01__testmultiplegenomes.RAST.CDS.1848

122. TRANS RXNBWI 115637cemaizeexpGLN
   L-Glutamine [extracellular space] + H+ [extracellular space] ⇌ H+ [cytosol] + L-Glutamine [cytosol]
   Genes: unknown gene

123. TRANS RXNBWI 115637cemaizeexpCYS
   L-Cysteine [extracellular space] + H+ [extracellular space] ⇌ H+ [cytosol] + L-Cysteine [cytosol]
   Genes: unknown gene

124. S adenosylmethionine permease SAM3
   S-Adenosyl-L-methionine [extracellular space] + H+ [extracellular space] ⇌ H+ [cytosol] + S-Adenosyl-L-methionine [cytosol]
   Genes: unknown gene

125. cytochrome c oxidase H plus e 2, EC 1.9.3.1
   6 H+ [cytosol] + 0.5 O2 [cytosol] + 2 Ferrocytochrome c-553 [cytosol] → H2O [cytosol] + 4 H+ [extracellular space] + 2 Ferricytochrome c-553 [cytosol]
   Genes: (Pseudomonas_A_stutzeri_MAG_01__testmultiplegenomes.RAST.CDS.3865 or Pseudomonas_A_stutzeri_MAG_01__testmultiplegenomes.RAST.CDS.4142) and (Pseudomonas_A_stutzeri_MAG_01__testmultiplegenomes.RAST.CDS.4143 or Pseudomonas_A_stutzeri_MAG_01__testmultiplegenomes.RAST.CDS.3864) and (Pseudomonas_A_stutzeri_MAG_01__testmultiplegenomes.RAST.CDS.3862 or Pseudomonas_A_stutzeri_MAG_01__testmultiplegenomes.RAST.CDS.4143)

126. formate dehydrogenase quinone 8 2 protons, EC 1.2.2.1
   3 H+ [cytosol] + Formate [cytosol] + Ubiquinone-8 [cytosol] → 2 H+ [extracellular space] + CO2 [cytosol] + Ubiquinol-8 [cytosol]
   Genes: (Pseudomonas_A_stutzeri_MAG_01__testmultiplegenomes.RAST.CDS.4362 or Pseudomonas_A_stutzeri_MAG_01__testmultiplegenomes.RAST.CDS.749 or Pseudomonas_A_stutzeri_MAG_01__testmultiplegenomes.RAST.CDS.750 or Pseudomonas_A_stutzeri_MAG_01__testmultiplegenomes.RAST.CDS.4361) and (Pseudomonas_A_stutzeri_MAG_01__testmultiplegenomes.RAST.CDS.4360 or Pseudomonas_A_stutzeri_MAG_01__testmultiplegenomes.RAST.CDS.748) and (Pseudomonas_A_stutzeri_MAG_01__testmultiplegenomes.RAST.CDS.4359 or Pseudomonas_A_stutzeri_MAG_01__testmultiplegenomes.RAST.CDS.747)

127. Octadecanoate transport via proton symport
   H+ [extracellular space] + Octadecanoate (n-C18:0) [extracellular space] ⇌ H+ [cytosol] + Octadecanoate (n-C18:0) [cytosol]
   Genes: Pseudomonas_A_stutzeri_MAG_01__testmultiplegenomes.RAST.CDS.4483

128. Hexadecanoate transport via proton symport
   H+ [extracellular space] + Hexadecanoate (n-C16:0) [extracellular space] ⇌ H+ [cytosol] + Hexadecanoate (n-C16:0) [cytosol]
   Genes: Pseudomonas_A_stutzeri_MAG_01__testmultiplegenomes.RAST.CDS.4483

129. Tetradecanoate transport via proton symport
   H+ [extracellular space] + Tetradecanoate (n-C14:0) [extracellular space] ⇌ H+ [cytosol] + Tetradecanoate (n-C14:0) [cytosol]
   Genes: Pseudomonas_A_stutzeri_MAG_01__testmultiplegenomes.RAST.CDS.4483

130. Lead Pb plus 2 ABC transporter
   ATP [cytosol] + H2O [cytosol] + Pb [cytosol] → H+ [cytosol] + ADP [cytosol] + Phosphate [cytosol] + Pb [extracellular space]
   Genes: Pseudomonas_A_stutzeri_MAG_01__testmultiplegenomes.RAST.CDS.2459 or Pseudomonas_A_stutzeri_MAG_01__testmultiplegenomes.RAST.CDS.192 or Pseudomonas_A_stutzeri_MAG_01__testmultiplegenomes.RAST.CDS.1737 or Pseudomonas_A_stutzeri_MAG_01__testmultiplegenomes.RAST.CDS.373 or Pseudomonas_A_stutzeri_MAG_01__testmultiplegenomes.RAST.CDS.4288

131. L cystine transport via ABC system, EC 3.A.1.3.-
   ATP [cytosol] + H2O [cytosol] + L Cystine [extracellular space] ⇌ H+ [cytosol] + ADP [cytosol] + Phosphate [cytosol] + L Cystine [cytosol]
   Genes: Pseudomonas_A_stutzeri_MAG_01__testmultiplegenomes.RAST.CDS.2703 or Pseudomonas_A_stutzeri_MAG_01__testmultiplegenomes.RAST.CDS.2704

132. Methane Transport
   Methane [extracellular space] ⇌ Methane [cytosol]
   Genes: unknown gene

133. Methanol diffusion
   Methanol [extracellular space] ⇌ Methanol [cytosol]
   Genes: unknown gene

134. phosphate ABC transporter permease protein
   H+ [cytosol] + Diphosphate [cytosol] → H+ [extracellular space] + Diphosphate [extracellular space]
   Genes: Pseudomonas_A_stutzeri_MAG_01__testmultiplegenomes.RAST.CDS.2885

135. transport of r 3 hydroxybutanoate extraorganism cytosolpassive
   (R)-3-Hydroxybutanoate [extracellular space] ⇌ (R)-3-Hydroxybutanoate [cytosol]
   Genes: Pseudomonas_A_stutzeri_MAG_01__testmultiplegenomes.RAST.CDS.266

136. transport of malonate extraorganism cytosolsecondary symport
   Malonate; propanedioate [extracellular space] + Sodium [extracellular space] ⇌ Sodium [cytosol] + Malonate; propanedioate [cytosol]
   Genes: Pseudomonas_A_stutzeri_MAG_01__testmultiplegenomes.RAST.CDS.1449 and Pseudomonas_A_stutzeri_MAG_01__testmultiplegenomes.RAST.CDS.1450

137. Pyridoxal transport
   Pyridoxal [extracellular space] ⇌ Pyridoxal [cytosol]
   Genes: unknown gene

138. phosphonate transporting ATPase, EC 3.6.3.28, 7.3.2.2
   ATP [cytosol] + H2O [cytosol] + ppn [extracellular space] → H+ [cytosol] + ADP [cytosol] + Phosphate [cytosol] + ppn [cytosol]
   Genes: Pseudomonas_A_stutzeri_MAG_01__testmultiplegenomes.RAST.CDS.3689 or Pseudomonas_A_stutzeri_MAG_01__testmultiplegenomes.RAST.CDS.3688 or Pseudomonas_A_stutzeri_MAG_01__testmultiplegenomes.RAST.CDS.3687 or (Pseudomonas_A_stutzeri_MAG_01__testmultiplegenomes.RAST.CDS.952 or Pseudomonas_A_stutzeri_MAG_01__testmultiplegenomes.RAST.CDS.2729)

139. ATP phosphohydrolase polar amino acid importing, EC 3.6.3.21
   ATP [cytosol] + H2O [cytosol] + L-Lysine [extracellular space] → H+ [cytosol] + ADP [cytosol] + Phosphate [cytosol] + L-Lysine [cytosol]
   Genes: Pseudomonas_A_stutzeri_MAG_01__testmultiplegenomes.RAST.CDS.1459

140. L lysine transport out via proton antiport reversible
   H+ [extracellular space] + L-Lysine [cytosol] ⇌ H+ [cytosol] + L-Lysine [extracellular space]
   Genes: Pseudomonas_A_stutzeri_MAG_01__testmultiplegenomes.RAST.CDS.2355 or Pseudomonas_A_stutzeri_MAG_01__testmultiplegenomes.RAST.CDS.4336 or Pseudomonas_A_stutzeri_MAG_01__testmultiplegenomes.RAST.CDS.1146 or Pseudomonas_A_stutzeri_MAG_01__testmultiplegenomes.RAST.CDS.4078 or Pseudomonas_A_stutzeri_MAG_01__testmultiplegenomes.RAST.CDS.385 or Pseudomonas_A_stutzeri_MAG_01__testmultiplegenomes.RAST.CDS.2149

141. spermidine transport via ABC system, EC 3.6.3.31
   ATP [cytosol] + H2O [cytosol] + Spermidine [extracellular space] → H+ [cytosol] + ADP [cytosol] + Phosphate [cytosol] + Spermidine [cytosol]
   Genes: ((Pseudomonas_A_stutzeri_MAG_01__testmultiplegenomes.RAST.CDS.4670 or Pseudomonas_A_stutzeri_MAG_01__testmultiplegenomes.RAST.CDS.159) and (Pseudomonas_A_stutzeri_MAG_01__testmultiplegenomes.RAST.CDS.160 or Pseudomonas_A_stutzeri_MAG_01__testmultiplegenomes.RAST.CDS.4671) and (Pseudomonas_A_stutzeri_MAG_01__testmultiplegenomes.RAST.CDS.158 or Pseudomonas_A_stutzeri_MAG_01__testmultiplegenomes.RAST.CDS.4669)) or Pseudomonas_A_stutzeri_MAG_01__testmultiplegenomes.RAST.CDS.4239 or (Pseudomonas_A_stutzeri_MAG_01__testmultiplegenomes.RAST.CDS.229 or Pseudomonas_A_stutzeri_MAG_01__testmultiplegenomes.RAST.CDS.4237) or Pseudomonas_A_stutzeri_MAG_01__testmultiplegenomes.RAST.CDS.4236 or Pseudomonas_A_stutzeri_MAG_01__testmultiplegenomes.RAST.CDS.4238

142. spermidine transport in via proton antiport
   H+ [extracellular space] + Spermidine [cytosol] ⇌ H+ [cytosol] + Spermidine [extracellular space]
   Genes: unknown gene

143. Na plus Proline L symporter
   Sodium [extracellular space] + L-Proline [extracellular space] ⇌ L-Proline [cytosol] + Sodium [cytosol]
   Genes: Pseudomonas_A_stutzeri_MAG_01__testmultiplegenomes.RAST.CDS.3192 or Pseudomonas_A_stutzeri_MAG_01__testmultiplegenomes.RAST.CDS.3191 or Pseudomonas_A_stutzeri_MAG_01__testmultiplegenomes.RAST.CDS.3504 or Pseudomonas_A_stutzeri_MAG_01__testmultiplegenomes.RAST.CDS.1913 or Pseudomonas_A_stutzeri_MAG_01__testmultiplegenomes.RAST.CDS.1910

144. TRANS RXNBWI 115637cemaizeexpPRO
   H+ [cytosol] + L-Proline [cytosol] → H+ [extracellular space] + L-Proline [extracellular space]
   Genes: unknown gene

145. TRANS RXNBWI 115637cemaizeexpGLT
   H+ [cytosol] + L-Glutamate [cytosol] → L-Glutamate [extracellular space] + H+ [extracellular space]
   Genes: Pseudomonas_A_stutzeri_MAG_01__testmultiplegenomes.RAST.CDS.778 or Pseudomonas_A_stutzeri_MAG_01__testmultiplegenomes.RAST.CDS.4302

146. Na plus glutamate symport
   L-Glutamate [extracellular space] + Sodium [extracellular space] ⇌ L-Glutamate [cytosol] + Sodium [cytosol]
   Genes: Pseudomonas_A_stutzeri_MAG_01__testmultiplegenomes.RAST.CDS.4302 or Pseudomonas_A_stutzeri_MAG_01__testmultiplegenomes.RAST.CDS.778

147. Copper transporting ATPase, EC 3.6.3.-, 3.6.3.4, 3.A.3.-.-
   ATP [cytosol] + H2O [cytosol] + Copper [cytosol] → H+ [cytosol] + ADP [cytosol] + Phosphate [cytosol] + Copper [extracellular space]
   Genes: Pseudomonas_A_stutzeri_MAG_01__testmultiplegenomes.RAST.CDS.2459 or Pseudomonas_A_stutzeri_MAG_01__testmultiplegenomes.RAST.CDS.1101 or Pseudomonas_A_stutzeri_MAG_01__testmultiplegenomes.RAST.CDS.4288 or Pseudomonas_A_stutzeri_MAG_01__testmultiplegenomes.RAST.CDS.1737 or Pseudomonas_A_stutzeri_MAG_01__testmultiplegenomes.RAST.CDS.192 or Pseudomonas_A_stutzeri_MAG_01__testmultiplegenomes.RAST.CDS.373

148. Copper transport via ABC system
   ATP [cytosol] + H2O [cytosol] + Copper [extracellular space] → H+ [cytosol] + ADP [cytosol] + Phosphate [cytosol] + Copper [cytosol]
   Genes: Pseudomonas_A_stutzeri_MAG_01__testmultiplegenomes.RAST.CDS.1101 or Pseudomonas_A_stutzeri_MAG_01__testmultiplegenomes.RAST.CDS.2459 or Pseudomonas_A_stutzeri_MAG_01__testmultiplegenomes.RAST.CDS.4288 or Pseudomonas_A_stutzeri_MAG_01__testmultiplegenomes.RAST.CDS.373 or Pseudomonas_A_stutzeri_MAG_01__testmultiplegenomes.RAST.CDS.192 or Pseudomonas_A_stutzeri_MAG_01__testmultiplegenomes.RAST.CDS.1737

149. TRANS RXN 141ce, EC 1.A.35.-.-
   Magnesium [cytosol] ⇌ Magnesium [extracellular space]
   Genes: Pseudomonas_A_stutzeri_MAG_01__testmultiplegenomes.RAST.CDS.3330

150. Mg2 plus importing ATPase, EC 3.6.3.2, 7.2.2.m
   ATP [cytosol] + H2O [cytosol] + Magnesium [extracellular space] → H+ [cytosol] + ADP [cytosol] + Phosphate [cytosol] + Magnesium [cytosol]
   Genes: unknown gene

Subsystem: Transport